EMBL GEMs Clostridium phoceensis GD3: Amino Acid Metabolism
Organism: Clostridium phoceensis GD3
6 reactions and 6 genes.
The model file names no subsystems; reactions are grouped by the subsystem or pathway that their identifiers have in BiGG, VMH, KEGG or MetaCyc, so a group may be only a fragment of its pathway.

reaction | equation | compartment | EC | gene rule | PMID
CSPMDDH: Carboxyspermidine dehydrogenase | L-Aspartate 4-semialdehyde + H+ + NADPH + Putrescine -> H2O + NADP+ + Carboxyspermidine | cytosol | 1.5.1.43 | WP_050625074.1 | -
CSPMDDC: Carboxynorspermidine decarboxylase | H+ + Carboxyspermidine -> CO2 + Spermidine | cytosol | 4.1.1.96 | WP_050625073.1 | -
LDAPAT: LL-diaminopimelate aminotransferase | LL-2,6-Diaminoheptanedioate + 2-Oxoglutarate -> L-Glutamate + H+ + H2O + 2,3,4,5-Tetrahydrodipicolinate | cytosol | 2.6.1.83 | WP_050624965.1 | -
ORNTAC: Ornithine transacetylase | N2-Acetyl-L-ornithine + L-Glutamate <-> N-Acetyl-L-glutamate + Ornithine | cytosol | 2.3.1.35 | WP_050623509.1 or WP_050623614.1 | -
PACCOAL2: Phenylacetate-CoA ligase (hydroxyphenylacetate) | ATP + CoA + 4-Hydroxyphenylacetate -> AMP + Diphosphate + 4 Hydroxyphenylacetyl CoA C29H42N7O18P3S | cytosol | 6.2.1.- | WP_050624977.1 | -
PACCOAL3: Phenylacetate-CoA ligase (indoleacetate) | ATP + CoA + Indole 3 acetate -> AMP + Diphosphate + S-2-(indol-3-yl)acetyl-CoA | cytosol | - | WP_050624977.1 | -